Galactose metabolism in Saccharomyces cerevisiae S288C
Subsystem of The Consensus Genome-Scale Metabolic Model of Yeast (hongzhonglu/digital_cell_course), a genome-scale metabolic model of Saccharomyces cerevisiae S288C. It holds 5 reactions and 2 genes.

reaction | equation | compartment | EC | gene rule | PMID
r_1084: UTP-glucose-1-phosphate uridylyltransferase | D-glucose 1-phosphate + H+ + UTP <-> diphosphate + UDP-D-glucose | cytoplasm | 2.7.7.9 | YHL012W or UGP1 | 7588797
r_4393: ATP:D-tagatose 6-phosphotransferase | ATP + D-tagatose -> ADP + H+ + D-tagatofuranose 6-phosphate | cytoplasm | 2.7.1.101 | - | -
r_4394: D-tagatose 6-phosphate 4-epimerase | D-tagatofuranose 6-phosphate <-> D-fructose 6-phosphate | cytoplasm | - | - | -
r_4585: a-galactosidase (stachyose) | H2O + stachyose -> D-galactose + raffinose | cytoplasm | 3.2.1.22 | - | -
r_4586: stachyose synthase | sucrose + stachyose -> 2 raffinose | cytoplasm | 2.4.1.- | - | -